GCA_900200035.1 (dienerlab/2026_strain_course): gentisate degradation II
Organism: an organism or community that the file does not name
3 reactions and 3 genes.

1. (R)-Malate:NAD+ oxidoreductase (decarboxylating) (rxn00160_c0), EC 1.1.1.83
   NAD + D-Malate → CO2 + Pyruvate + NADH  (cytosol)
   Genes: FZTC01000017_1_112
   KEGG R00215; MetaNetX MNXR101339

2. (R)-Malate hydro-lyase (rxn01745_c0), EC 4.2.1.31
   D-Malate ⇌ H2O + Maleate  (cytosol)
   Genes: FZTC01000014_1_229
   KEGG R02419; MetaNetX MNXR107494

3. Gentisate:oxygen 1,2-oxidoreductase (decyclizing) (rxn01919_c0), EC 1.13.11.4
   O2 + Gentisate → H+ + Maleylpyruvate  (cytosol)
   Genes: FZTC01000022_1_88

Genes: FZTC01000017_1_112, FZTC01000014_1_229, FZTC01000022_1_88